One subsystem of ModelinRefCondition_asn_L_c (bgoli/cbmpy-dev), a genome-scale metabolic model of an organism or community that the file does not name: 10 reactions.
The model file names no subsystems; reactions are grouped by the subsystem or pathway that their identifiers have in BiGG, VMH, KEGG or MetaCyc, so a group may be only a fragment of its pathway.

reaction | equation | compartment | EC | gene rule | PMID
homoserine kinase | ATP + L-Homoserine → ADP + H+ + O-Phospho-L-homoserine | cytosol | 2.7.1.39 | - | -
threonine synthase | H2O + O-Phospho-L-homoserine → Phosphate + L-Threonine | cytosol | 4.2.3.1 | - | -
succinyl-diaminopimelate desuccinylase | H2O + N-Succinyl-LL-2,6-diaminoheptanedioate → LL-2,6-Diaminoheptanedioate + Succinate | cytosol | 3.5.1.18 | - | -
diaminopimelate epimerase | LL-2,6-Diaminoheptanedioate ⇌ meso-2,6-Diaminoheptanedioate | cytosol | 5.1.1.7 | - | -
diaminopimelate decarboxylase | H+ + meso-2,6-Diaminoheptanedioate → CO2 + L-Lysine | cytosol | 4.1.1.20 | - | -
lysine decarboxylase | H+ + L-Lysine → CO2 + 1,5-Diaminopentane | cytosol | 4.1.1.18 | - | -
succinyldiaminopimelate transaminase | 2-Oxoglutarate + N-Succinyl-LL-2,6-diaminoheptanedioate ⇌ L-Glutamate + N-Succinyl-2-L-amino-6-oxoheptanedioate | cytosol | 2.6.1.17 | - | -
dihydrodipicolinate synthase | Pyruvate + L-Aspartate 4-semialdehyde → H+ + 2 H2O + 2,3-Dihydrodipicolinate | cytosol | - | - | -
dihydrodipicolinate reductase (NADPH) | H+ + Nicotinamide adenine dinucleotide phosphate - reduced + 2,3-Dihydrodipicolinate → Nicotinamide adenine dinucleotide phosphate + 2,3,4,5-Tetrahydrodipicolinate | cytosol | 1.3.1.26 | - | -
tetrahydrodipicolinate succinylase | H2O + 2,3,4,5-Tetrahydrodipicolinate + Succinyl-CoA → Coenzyme A + N-Succinyl-2-L-amino-6-oxoheptanedioate | cytosol | 2.3.1.117 | - | -

Subsystem: Threonine and Lysine Metabolism